Peptidoglycan biosynthesis in Ruminococcus flavefaciens 17
Subsystem of Ruminococcus flavefaciens_17 (mohammadrezazargar/cowmunity1.0), a genome-scale metabolic model of Ruminococcus flavefaciens 17. It holds 7 reactions and 7 genes.
The model file names no subsystems; reactions are grouped by the subsystem or pathway that their identifiers have in BiGG, VMH, KEGG or MetaCyc, so a group may be only a fragment of its pathway.

- ATP + L-Lysine + UDP-N-acetylmuramoyl-L-alanyl-D-glutamate <=> ADP + Phosphate + H+ + UDP-N-acetylmuramoyl-L-alanyl-D-glutamyl-L-lysine in the cytosol_0. UDP-N-acetylmuramoyl-L-alanyl-D-glutamate:L-lysine gamma-ligase (ADP-forming) (EC 6.3.2.7), encoded by fig|1030842.4.peg.505.
- H2O + Bactoprenyl diphosphate => Phosphate + 2 H+ + Undecaprenylphosphate in the cytosol_0. Undecaprenyl-diphosphate phosphohydrolase (EC 3.6.1.27), encoded by fig|1030842.4.peg.690.
- Undecaprenylphosphate + UDPMurAc(oyl-L-Ala-D-gamma-Glu-L-Lys-D-Ala-D-Ala) <=> UMP + MurAc(oyl-L-Ala-D-gamma-Glu-L-Lys-D-Ala-D-Ala)-diphospho- undecaprenol in the cytosol_0. UDPMurAc(oyl-L-Ala-D-gamma-Glu-L-Lys-D-Ala-D-Ala):undecaprenyl-phosphate phospho-N-acetylmuramoyl-pentapeptide-transferase (EC 2.7.8.13), encoded by fig|1030842.4.peg.350 or fig|1030842.4.peg.351.
- Undecaprenylphosphate + UDP-N-acetylmuramoyl-L-alanyl-D-glutamyl-6-carboxy-L-lysyl-D-alanyl- D-alanine <=> UMP + Undecaprenyl-diphospho-N-acetylmuramoyl-L-alanyl-D-glutamyl-meso-2-6-diaminopimeloyl-D-alanyl-D-alanine in the cytosol_0. UDP-N-acetylmuramoyl-L-alanyl-gamma-D-glutamyl-meso-2,6-diaminopimeloyl-D-alanyl-D-alanine:undecaprenyl-phosphate phospho-N-acetylmuramoyl-pentapeptide-transferase (EC 2.7.8.13), encoded by fig|1030842.4.peg.350 or fig|1030842.4.peg.351.
- UDP-N-acetylglucosamine + Undecaprenyl-diphospho-N-acetylmuramoyl-L-alanyl-D-glutamyl-meso-2-6-diaminopimeloyl-D-alanyl-D-alanine <=> UDP + Undecaprenyl-diphospho-N-acetylmuramoyl--N-acetylglucosamine-L-ala-D-glu-meso-2-6-diaminopimeloyl-D-ala-D-ala in the cytosol_0. UDP-N-acetyl-D-glucosamine:undecaprenyl-diphospho-N-acetylmuramoyl-L-alanyl-gamma-D-glutamyl-meso-2,6-diaminopimeloyl-D-alanyl-D-alanine 4-beta-N-acetylglucosaminlytransferase (EC 2.4.1.227), encoded by fig|1030842.4.peg.353.
- UDP-N-acetylglucosamine + MurAc(oyl-L-Ala-D-gamma-Glu-L-Lys-D-Ala-D-Ala)-diphospho- undecaprenol <=> UDP + Undecaprenyl-diphospho-N-acetylmuramoyl-(N-acetylglucosamine)-L-alanyl-gamma-D-glutamyl-L-lysyl-D-alanyl-D-alanine in the cytosol_0. UDP-N-acetyl-D-glucosamine:N-acetyl-alpha-D-muramyl(oyl-L-Ala-gamma-D-Glu-L-Lys-D-Ala-D-Ala)-diphosphoundecaprenol 4-beta-N-acetylglucosaminlytransferase (EC 2.4.1.227), encoded by fig|1030842.4.peg.353.
- ATP + NH3 + Undecaprenyl-diphospho-N-acetylmuramoyl-(N-acetylglucosamine)-L-alanyl-gamma-D-glutamyl-L-lysyl-D-alanyl-D-alanine => ADP + Phosphate + H+ + Undecaprenyl-diphospho-N-acetylmuramoyl-(N-acetylglucosamine)-L-alanyl-D-isoglutaminyl-L-lysyl-D-alanyl-D-alanine in the cytosol_0. Undecaprenyl-diphospho-N-acetylmuramoyl-(N-acetylglucosamine)-L-alanyl-gamma-D-glutamyl-L-lysyl-D-alanyl-D-alanine:ammonia ligase (ADP-forming) (EC 6.3.5.-), encoded by fig|1030842.4.peg.117 or fig|1030842.4.peg.608.